One subsystem of output_orthofinder_from_CFT073 (PaulineGHG/aucomana), a genome-scale metabolic model of an organism or community that the file does not name: 3 reactions and 4 genes.

- H+ + adenine + H2O → ammonium + hypoxanthine in the cytosol. Probable adenine deaminase, encoded by SF3796.
- hypoxanthine + 5-phospho-α-D-ribose 1-diphosphate → IMP + diphosphate in the cytosol. Hypoxanthine phosphoribosyltransferase, encoded by (SF0286) or (SF0122).
- adenine + 5-phospho-α-D-ribose 1-diphosphate → AMP + diphosphate in the cytosol. Adenine phosphoribosyltransferase, encoded by SF0414.

Subsystem: adenine salvage